One subsystem of bin31.fa_assembly.RAST.mdl (vicru93/Community-scale-metabolic-modelling-in-AD), a genome-scale metabolic model of an organism or community that the file does not name: 19 reactions and 33 genes.
The model file names no subsystems; reactions are grouped by the subsystem or pathway that their identifiers have in BiGG, VMH, KEGG or MetaCyc, so a group may be only a fragment of its pathway.

1. ATP:shikimate 3-phosphotransferase, EC 2.7.1.71
   ATP + Shikimate => ADP + H+ + 3-phosphoshikimate  (cytosol)
   Genes: bin31.fa_assembly.RAST.CDS.1228_mRNA and bin31.fa_assembly.RAST.CDS.1228
   Rhea 13124; KEGG R02412; MetaNetX MNXR104379

2. Phosphoenolpyruvate:3-phosphoshikimate 5-O-(1-carboxyvinyl)-transferase, EC 2.5.1.19
   Phosphoenolpyruvate + 3-phosphoshikimate <=> Phosphate + 5-O--1-Carboxyvinyl-3-phosphoshikimate  (cytosol)
   Genes: bin31.fa_assembly.RAST.CDS.2252_mRNA and bin31.fa_assembly.RAST.CDS.2252
   Rhea 21259; KEGG R03460; MetaNetX MNXR103226

3. 5-O-(1-Carboxyvinyl)-3-phosphoshikimate phosphate-lyase (chorismate-forming), EC 4.2.3.5
   5-O--1-Carboxyvinyl-3-phosphoshikimate => Phosphate + Chorismate  (cytosol)
   Genes: bin31.fa_assembly.RAST.CDS.10_mRNA and bin31.fa_assembly.RAST.CDS.10
   Rhea 21023, 21021; KEGG R01714; MetaNetX MNXR96709

4. Chorismate pyruvate-lyase (amino-accepting), EC 4.1.3.27
   L-Glutamine + Chorismate => Pyruvate + L-Glutamate + H+ + Anthranilate  (cytosol)
   Genes: bin31.fa_assembly.RAST.CDS.1633 and bin31.fa_assembly.RAST.CDS.1632_mRNA and bin31.fa_assembly.RAST.CDS.47_mRNA and bin31.fa_assembly.RAST.CDS.1632 and bin31.fa_assembly.RAST.CDS.1633_mRNA and bin31.fa_assembly.RAST.CDS.47
   Rhea 21735; KEGG R00986; MetaNetX MNXR95843

5. N-(5-Phospho-D-ribosyl)anthranilate:pyrophosphate phosphoribosyl-transferase, EC 2.4.2.18
   Anthranilate + PRPP => PPi + H+ + N-5-phosphoribosyl-anthranilate  (cytosol)
   Genes: bin31.fa_assembly.RAST.CDS.2085 and bin31.fa_assembly.RAST.CDS.2085_mRNA
   Rhea 11771; KEGG R01073; MetaNetX MNXR95842

6. N-(5-Phospho-beta-D-ribosyl)anthranilate ketol-isomerase, EC 5.3.1.24
   N-5-phosphoribosyl-anthranilate <=> 1-(2-carboxyphenylamino)-1-deoxyribulose 5-phosphate  (cytosol)
   Genes: bin31.fa_assembly.RAST.CDS.2088 and bin31.fa_assembly.RAST.CDS.2088_mRNA
   Rhea 21543, 21541; KEGG R03509; MetaNetX MNXR103156

7. 1-(2-Carboxyphenylamino)-1-deoxy-D-ribulose-5-phosphate carboxy-lyase(cyclizing), EC 4.1.1.48
   H+ + 1-(2-carboxyphenylamino)-1-deoxyribulose 5-phosphate => H2O + CO2 + Indoleglycerol phosphate  (cytosol)
   Genes: bin31.fa_assembly.RAST.CDS.1634_mRNA and bin31.fa_assembly.RAST.CDS.1634
   Rhea 23479, 23477; KEGG R03508; MetaNetX MNXR100814

8. (1S,2R)-1-C-(indol-3-yl)glycerol 3-phosphate D-glyceraldehyde-3-phosphate-lyase, EC 4.1.2.8, 4.2.1.20
   Indoleglycerol phosphate <=> Glyceraldehyde3-phosphate + indol  (cytosol)
   Genes: bin31.fa_assembly.RAST.CDS.2086_mRNA and bin31.fa_assembly.RAST.CDS.2087 and bin31.fa_assembly.RAST.CDS.2087_mRNA and bin31.fa_assembly.RAST.CDS.2086
   Rhea 14084; KEGG R02340; MetaNetX MNXR99889

9. L-serine hydro-lyase (adding indole; L-tryptophan-forming), EC 4.2.1.122, 4.2.1.20
   L-Serine + indol => H2O + L-Tryptophan  (cytosol)
   Genes: bin31.fa_assembly.RAST.CDS.2086_mRNA and bin31.fa_assembly.RAST.CDS.2087 and bin31.fa_assembly.RAST.CDS.2087_mRNA and bin31.fa_assembly.RAST.CDS.2086
   Rhea 26437, 26435; KEGG R00674; MetaNetX MNXR104946

10. Chorismate pyruvatemutase, EC 5.4.99.5
   Chorismate => Prephenate  (cytosol)
   Genes: bin31.fa_assembly.RAST.CDS.1539 and bin31.fa_assembly.RAST.CDS.1539_mRNA
   Rhea 13900; KEGG R01715; MetaNetX MNXR96708

11. Prephenate:NAD+ oxidoreductase(decarboxylating), EC 1.3.1.12
   NAD + Prephenate => NADH + CO2 + p-hydroxyphenylpyruvate  (cytosol)
   Genes: bin31.fa_assembly.RAST.CDS.36 or (bin31.fa_assembly.RAST.CDS.2252_mRNA and bin31.fa_assembly.RAST.CDS.2252)
   Rhea 13872, 13870; KEGG R01728; MetaNetX MNXR103121

12. Prephenate:NADP+ oxidoreductase(decarboxylating), EC 1.3.1.13
   NADP + Prephenate => NADPH + CO2 + p-hydroxyphenylpyruvate  (cytosol)
   Genes: bin31.fa_assembly.RAST.CDS.36
   Rhea 21643; KEGG R01730; MetaNetX MNXR103122

13. prephenate hydro-lyase (decarboxylating; phenylpyruvate-forming), EC 4.2.1.51, 4.2.1.91
   H+ + Prephenate => H2O + CO2 + Phenylpyruvate  (cytosol)
   Genes: bin31.fa_assembly.RAST.CDS.1539 and bin31.fa_assembly.RAST.CDS.1539_mRNA
   Rhea 21651; KEGG R01373; MetaNetX MNXR126086, MNXR138717

14. L-arogenate:2-oxoglutarate aminotransferase, EC 2.6.1.57, 2.6.1.78
   Oxaloacetate + Pretyrosine <=> L-Aspartate + Prephenate  (cytosol)
   Genes: bin31.fa_assembly.RAST.CDS.847
   Rhea 20448; KEGG R01731; MetaNetX MNXR107146

15. chorismate pyruvate-lyase (amino-accepting; anthranilate-forming), EC 4.1.3.27
   NH3 + Chorismate => H2O + Pyruvate + H+ + Anthranilate  (cytosol)
   Genes: bin31.fa_assembly.RAST.CDS.1633 and bin31.fa_assembly.RAST.CDS.1632_mRNA and bin31.fa_assembly.RAST.CDS.47_mRNA and bin31.fa_assembly.RAST.CDS.1632 and bin31.fa_assembly.RAST.CDS.1633_mRNA and bin31.fa_assembly.RAST.CDS.47
   KEGG R00985; MetaNetX MNXR95844

16. 2-Dehydro-3-deoxy-D-arabino-heptonate 7-phosphate phosphate-lyase (cyclyzing), EC 4.2.3.4
   DAHP => Phosphate + 5-Dehydroquinate  (cytosol)
   Genes: bin31.fa_assembly.RAST.CDS.1135_mRNA and bin31.fa_assembly.RAST.CDS.1135
   Rhea 21969, 21971; KEGG R03083; MetaNetX MNXR97447

17. Shikimate:NADP+ 3-oxidoreductase, EC 1.1.1.25, 1.1.1.282
   NADP + Shikimate <=> NADPH + H+ + 3-Dehydroshikimate  (cytosol)
   Genes: bin31.fa_assembly.RAST.CDS.1274 and bin31.fa_assembly.RAST.CDS.1274_mRNA
   Rhea 17739, 17740; KEGG R02413; MetaNetX MNXR104378

18. 2-amino-3,7-dideoxy-D-threo-hept-6-ulosonate synthase, EC 2.2.1.-, 2.2.1.10, 4.1.2.-
   L-Aspartate4-semialdehyde + 6-deoxy-5-ketofructose 1-phosphate <=> Hydroxypyruvaldehyde phosphate + 2-Amino-3,7-dideoxy-D-threo-hept-6-ulosonic acid  (cytosol)
   Genes: bin31.fa_assembly.RAST.CDS.1934
   Rhea 25955, 25953; KEGG R08568; MetaNetX MNXR112101

19. 2-amino-3,7-dideoxy-D-threo-hept-6-ulosonate dehydrogenase (cyclyzing), EC 1.4.1.24, 1.4.1.-
   H2O + NAD + 2-Amino-3,7-dideoxy-D-threo-hept-6-ulosonic acid => NADH + NH3 + H+ + 5-Dehydroquinate  (cytosol)
   Genes: bin31.fa_assembly.RAST.CDS.1935 and bin31.fa_assembly.RAST.CDS.1935_mRNA
   Rhea 25959; KEGG R08569; MetaNetX MNXR112102

Subsystem: Phenylalanine, tyrosine and tryptophan biosynthesis